# 2-Oxocarboxylic acid metabolism - Pseudoalteromonas aliena
KEGG pathway paln01210
Organism: Pseudoalteromonas aliena (Prokaryotes > Bacteria > other Gammaproteobacteria > Pseudoalteromonas)
The steps and any description are KEGG's general ones. This genome's genes are matched to them by orthology.
Only part of this genome's gene assignments is listed here.
Class: Pathway map

Valine/isoleucine biosynthesis, pyruvate => valine / 2-oxobutanoate => isoleucine (module M00019, complete in this genome)
1) Pyruvate => (S)-2-Acetolactate. (S)-2-Acetolactate + CO2 <=> 2 Pyruvate (R00226, EC 2.2.1.6). Catalysed by acetolactate synthase I/II/III large subunit: B0W48_01150, B0W48_06670; acetolactate synthase I/III small subunit: B0W48_01145; acetolactate synthase II small subunit: B0W48_06665.
2) (S)-2-Acetolactate <=> 3-Hydroxy-3-methyl-2-oxobutanoic acid (R05071, EC 1.1.1.86). Catalysed by ketol-acid reductoisomerase: B0W48_12810.
3) 3-Hydroxy-3-methyl-2-oxobutanoic acid => (R)-2,3-Dihydroxy-3-methylbutanoate. (R)-2,3-Dihydroxy-3-methylbutanoate + NADP+ <=> 3-Hydroxy-3-methyl-2-oxobutanoic acid + NADPH + H+ (R04440, EC 1.1.1.86). Catalysed by ketol-acid reductoisomerase: B0W48_12810.
- Alternative to steps 2-3: (S)-2-Acetolactate => (R)-2,3-Dihydroxy-3-methylbutanoate. (R)-2,3-Dihydroxy-3-methylbutanoate + NADP+ <=> (S)-2-Acetolactate + NADPH + H+ (R04439, EC 1.1.1.86). Catalysed by ketol-acid reductoisomerase: B0W48_12810.
4) (R)-2,3-Dihydroxy-3-methylbutanoate => 3-Methyl-2-oxobutanoic acid. (R)-2,3-Dihydroxy-3-methylbutanoate <=> 3-Methyl-2-oxobutanoic acid + H2O (R04441, EC 4.2.1.9). Catalysed by dihydroxy-acid dehydratase: B0W48_06660.
5) 3-Methyl-2-oxobutanoic acid <=> L-Valine. L-Valine + 2-Oxoglutarate <=> 3-Methyl-2-oxobutanoic acid + L-Glutamate (R01214, EC 2.6.1.42). Catalysed by branched-chain amino acid aminotransferase: B0W48_17930.
6) New starting compound: 2-Oxobutanoate => (S)-2-Aceto-2-hydroxybutanoate. Pyruvate + 2-Oxobutanoate <=> (S)-2-Aceto-2-hydroxybutanoate + CO2 (R08648, EC 2.2.1.6). Catalysed by acetolactate synthase I/II/III large subunit: B0W48_01150, B0W48_06670; acetolactate synthase I/III small subunit: B0W48_01145; acetolactate synthase II small subunit: B0W48_06665.
7) (S)-2-Aceto-2-hydroxybutanoate <=> (R)-3-Hydroxy-3-methyl-2-oxopentanoate (R05069, EC 1.1.1.86). Catalysed by ketol-acid reductoisomerase: B0W48_12810.
8) (R)-3-Hydroxy-3-methyl-2-oxopentanoate => (R)-2,3-Dihydroxy-3-methylpentanoate. (R)-2,3-Dihydroxy-3-methylpentanoate + NADP+ <=> (R)-3-Hydroxy-3-methyl-2-oxopentanoate + NADPH + H+ (R05068, EC 1.1.1.86). Catalysed by ketol-acid reductoisomerase: B0W48_12810.
9) (R)-2,3-Dihydroxy-3-methylpentanoate => (S)-3-Methyl-2-oxopentanoic acid. (R)-2,3-Dihydroxy-3-methylpentanoate <=> (S)-3-Methyl-2-oxopentanoic acid + H2O (R05070, EC 4.2.1.9). Catalysed by dihydroxy-acid dehydratase: B0W48_06660.
10) (S)-3-Methyl-2-oxopentanoic acid <=> L-Isoleucine. L-Isoleucine + 2-Oxoglutarate <=> (S)-3-Methyl-2-oxopentanoic acid + L-Glutamate (R02199, EC 2.6.1.42). Catalysed by branched-chain amino acid aminotransferase: B0W48_17930.

Citrate cycle, first carbon oxidation, oxaloacetate => 2-oxoglutarate (module M00010, complete in this genome)
1) Oxaloacetate + Acetyl-CoA => Citrate. Citrate + CoA <=> Acetyl-CoA + H2O + Oxaloacetate (R00351, EC 2.3.3.1, 2.3.3.5). Catalysed by citrate synthase: B0W48_17455; 2-methylcitrate synthase: B0W48_18500.
2) Citrate => Isocitrate. Citrate <=> cis-Aconitate + H2O (R01325, EC 4.2.1.3). Catalysed by aconitate hydratase: B0W48_09280; aconitate hydratase 2 / 2-methylisocitrate dehydratase: B0W48_09445. Then: Isocitrate <=> cis-Aconitate + H2O (R01900, EC 4.2.1.3). Catalysed by aconitate hydratase: B0W48_09280; aconitate hydratase 2 / 2-methylisocitrate dehydratase: B0W48_09445. Alternatively: Citrate <=> Isocitrate (R01324, EC 4.2.1.3). Catalysed by aconitate hydratase: B0W48_09280; aconitate hydratase 2 / 2-methylisocitrate dehydratase: B0W48_09445.
3) Isocitrate => 2-Oxoglutarate. Isocitrate + NADP+ <=> Oxalosuccinate + NADPH + H+ (R01899, EC 1.1.1.42). Catalysed by isocitrate dehydrogenase: B0W48_15595, B0W48_17750. Then: Oxalosuccinate <=> 2-Oxoglutarate + CO2 (R00268, EC 1.1.1.42). Catalysed by isocitrate dehydrogenase: B0W48_15595, B0W48_17750. Alternatively: Isocitrate + NADP+ <=> 2-Oxoglutarate + CO2 + NADPH + H+ (R00267, EC 1.1.1.42). Catalysed by isocitrate dehydrogenase: B0W48_15595, B0W48_17750. Alternatively: Isocitrate + NAD+ <=> 2-Oxoglutarate + CO2 + NADH + H+ (R00709, EC 1.1.1.41). Catalysed by isocitrate dehydrogenase (NAD+): B0W48_01155.

Ornithine biosynthesis, glutamate => ornithine (module M00028, complete in this genome)
1) L-Glutamate => N-Acetyl-L-glutamate. Acetyl-CoA + L-Glutamate <=> CoA + N-Acetyl-L-glutamate (R00259, EC 2.3.1.1). Catalysed by argininosuccinate lyase / amino-acid N-acetyltransferase: B0W48_04115.
2) N-Acetyl-L-glutamate => N-Acetyl-L-glutamate 5-phosphate. ATP + N-Acetyl-L-glutamate <=> ADP + N-Acetyl-L-glutamate 5-phosphate (R02649, EC 2.7.2.8). Catalysed by acetylglutamate kinase: B0W48_04130.
3) N-Acetyl-L-glutamate 5-phosphate => N-Acetyl-L-glutamate 5-semialdehyde. N-Acetyl-L-glutamate 5-semialdehyde + Orthophosphate + NADP+ <=> N-Acetyl-L-glutamate 5-phosphate + NADPH + H+ (R03443, EC 1.2.1.38). Catalysed by N-acetyl-gamma-glutamyl-phosphate reductase: B0W48_04135.
4) N-Acetyl-L-glutamate 5-semialdehyde => N-Acetylornithine. N-Acetylornithine + 2-Oxoglutarate <=> N-Acetyl-L-glutamate 5-semialdehyde + L-Glutamate (R02283, EC 2.6.1.11). Catalysed by acetylornithine/N-succinyldiaminopimelate aminotransferase: B0W48_00875, B0W48_09495.
5) N-Acetylornithine => L-Ornithine. N-Acetylornithine + H2O <=> Acetate + L-Ornithine (R00669, EC 3.5.1.16). Catalysed by acetylornithine deacetylase: B0W48_04140.

Leucine biosynthesis, 2-oxoisovalerate => 2-oxoisocaproate (module M00432, complete in this genome)
1) 3-Methyl-2-oxobutanoic acid + Acetyl-CoA => alpha-Isopropylmalate. alpha-Isopropylmalate + CoA <=> Acetyl-CoA + 3-Methyl-2-oxobutanoic acid + H2O (R01213, EC 2.3.3.13). Catalysed by 2-isopropylmalate synthase: B0W48_07415.
2) alpha-Isopropylmalate => (2R,3S)-3-Isopropylmalate. alpha-Isopropylmalate <=> 2-Isopropylmaleate + H2O (R03968, EC 4.2.1.33). Catalysed by 3-isopropylmalate/(R)-2-methylmalate dehydratase large subunit: B0W48_07405; 3-isopropylmalate/(R)-2-methylmalate dehydratase small subunit: B0W48_07400. Then: (2R,3S)-3-Isopropylmalate <=> 2-Isopropylmaleate + H2O (R04001, EC 4.2.1.33). Catalysed by 3-isopropylmalate/(R)-2-methylmalate dehydratase large subunit: B0W48_07405; 3-isopropylmalate/(R)-2-methylmalate dehydratase small subunit: B0W48_07400.
3) (2R,3S)-3-Isopropylmalate => 4-Methyl-2-oxopentanoate. (2R,3S)-3-Isopropylmalate + NAD+ <=> (2S)-2-Isopropyl-3-oxosuccinate + NADH + H+ (R04426, EC 1.1.1.85). Catalysed by 3-isopropylmalate dehydrogenase: B0W48_07410. Then: 4-Methyl-2-oxopentanoate + CO2 <=> (2S)-2-Isopropyl-3-oxosuccinate (R01652). Non-enzymatic.

Isoleucine biosynthesis, pyruvate => 2-oxobutanoate (module M00535, partly present)
1) Pyruvate => (R)-2-Methylmalate. Reaction R07399.
2) (R)-2-Methylmalate => 2-Methylmaleate. (R)-2-Methylmalate <=> 2-Methylmaleate + H2O (R03896, EC 4.2.1.35). Catalysed by 3-isopropylmalate/(R)-2-methylmalate dehydratase large subunit: B0W48_07405; 3-isopropylmalate/(R)-2-methylmalate dehydratase small subunit: B0W48_07400.
3) 2-Methylmaleate => D-erythro-3-Methylmalate. 2-Methylmaleate + H2O <=> D-erythro-3-Methylmalate (R03898, EC 4.2.1.35). Catalysed by 3-isopropylmalate/(R)-2-methylmalate dehydratase large subunit: B0W48_07405; 3-isopropylmalate/(R)-2-methylmalate dehydratase small subunit: B0W48_07400.
4) D-erythro-3-Methylmalate => 2-Oxobutanoate. 2-Oxobutanoate + CO2 + NADH + H+ <=> D-erythro-3-Methylmalate + NAD+ (R00994, EC 1.1.1.85). Catalysed by 3-isopropylmalate dehydrogenase: B0W48_07410.

Further reactions
- L-Aspartate => 4-Phospho-L-aspartate. ATP + L-Aspartate <=> ADP + 4-Phospho-L-aspartate (R00480, EC 2.7.2.4). Catalysed by aspartate kinase: B0W48_11250, B0W48_18090.
- 4-Phospho-L-aspartate => L-Aspartate 4-semialdehyde. L-Aspartate 4-semialdehyde + Orthophosphate + NADP+ <=> 4-Phospho-L-aspartate + NADPH + H+ (R02291, EC 1.2.1.11). Catalysed by aspartate-semialdehyde dehydrogenase: B0W48_01505, B0W48_13280.
- 2-Oxoglutarate <=> L-Glutamate. L-Alanine + 2-Oxoglutarate <=> Pyruvate + L-Glutamate (R00258, EC 2.6.1.2). Catalysed by alanine-synthesizing transaminase: B0W48_17660.
- Links 2-Oxoglutarate + L-Phenylalanine and L-Glutamate + Phenylpyruvate. L-Phenylalanine + 2-Oxoglutarate <=> Phenylpyruvate + L-Glutamate (R00694, EC 2.6.1.1). Catalysed by aspartate aminotransferase: B0W48_19820.
- Links 2-Oxoglutarate + L-Tyrosine and L-Glutamate + 3-(4-Hydroxyphenyl)pyruvate. L-Tyrosine + 2-Oxoglutarate <=> 3-(4-Hydroxyphenyl)pyruvate + L-Glutamate (R00734, EC 2.6.1.1). Catalysed by aspartate aminotransferase: B0W48_19820.
- 2-Oxoglutarate => Succinyl-CoA. 2-Oxoglutarate + CoA + NAD+ <=> Succinyl-CoA + CO2 + NADH + H+ (R08549, EC 1.2.1.105). Catalysed by 2-oxoglutarate dehydrogenase E1 component: B0W48_17430; dihydrolipoyl dehydrogenase: B0W48_10580, B0W48_12280; 2-oxoglutarate dehydrogenase E2 component (dihydrolipoamide succinyltransferase): B0W48_17425.
- 2-Oxoadipate => Glutaryl-CoA. 2-Oxoadipate + CoA + NAD+ <=> Glutaryl-CoA + CO2 + NADH + H+ (R01933, EC 1.2.1.-). Catalysed by dihydrolipoyl dehydrogenase: B0W48_10580, B0W48_12280; 2-oxoglutarate dehydrogenase E2 component (dihydrolipoamide succinyltransferase): B0W48_17425.
- Pyruvate => Acetyl-CoA. Pyruvate + CoA + NAD+ <=> Acetyl-CoA + CO2 + NADH + H+ (R00209, EC 1.2.1.104). Catalysed by pyruvate dehydrogenase E1 component: B0W48_10570; dihydrolipoyl dehydrogenase: B0W48_10580, B0W48_12280; pyruvate dehydrogenase E2 component (dihydrolipoyllysine-residue acetyltransferase): aceF (B0W48_10575).
- 3-Methyl-2-oxobutanoic acid => 2-Methylpropanoyl-CoA. 3-Methyl-2-oxobutanoic acid + CoA + NAD+ <=> 2-Methylpropanoyl-CoA + CO2 + NADH + H+ (R01210, EC 1.2.1.25). Catalysed by 2-oxoisovalerate dehydrogenase E1 component subunit alpha: B0W48_17360; 2-oxoisovalerate dehydrogenase E1 component subunit beta: B0W48_17355; dihydrolipoyl dehydrogenase: B0W48_10580, B0W48_12280; 2-oxoisovalerate dehydrogenase E2 component (dihydrolipoyl transacylase): B0W48_17350.
- 2-Oxobutanoate <=> (S)-2-Aminobutanoate. (S)-2-Aminobutanoate + 2-Oxoglutarate <=> 2-Oxobutanoate + L-Glutamate (R10991, EC 2.6.1.42). Catalysed by branched-chain amino acid aminotransferase: B0W48_17930.
- (S)-3-Methyl-2-oxopentanoic acid => (S)-2-Methylbutanoyl-CoA. (S)-3-Methyl-2-oxopentanoic acid + CoA + NAD+ <=> (S)-2-Methylbutanoyl-CoA + CO2 + NADH + H+ (R03171, EC 1.2.1.25). Catalysed by 2-oxoisovalerate dehydrogenase E1 component subunit alpha: B0W48_17360; 2-oxoisovalerate dehydrogenase E1 component subunit beta: B0W48_17355; dihydrolipoyl dehydrogenase: B0W48_10580, B0W48_12280; 2-oxoisovalerate dehydrogenase E2 component (dihydrolipoyl transacylase): B0W48_17350.
- Oxaloacetate <=> L-Aspartate. L-Aspartate + 2-Oxoglutarate <=> Oxaloacetate + L-Glutamate (R00355, EC 2.6.1.1). Catalysed by aspartate aminotransferase: B0W48_19820.
- alpha-Isopropylmalate => (2R,3S)-3-Isopropylmalate. (2R,3S)-3-Isopropylmalate <=> alpha-Isopropylmalate (R10170, EC 4.2.1.33). Catalysed by 3-isopropylmalate/(R)-2-methylmalate dehydratase large subunit: B0W48_07405; 3-isopropylmalate/(R)-2-methylmalate dehydratase small subunit: B0W48_07400.
- (2R,3S)-3-Isopropylmalate => 4-Methyl-2-oxopentanoate. (2R,3S)-3-Isopropylmalate + NAD+ <=> 4-Methyl-2-oxopentanoate + CO2 + NADH + H+ (R10052, EC 1.1.1.85). Catalysed by 3-isopropylmalate dehydrogenase: B0W48_07410.
- 4-Methyl-2-oxopentanoate <=> L-Leucine. L-Leucine + 2-Oxoglutarate <=> 4-Methyl-2-oxopentanoate + L-Glutamate (R01090, EC 2.6.1.42). Catalysed by branched-chain amino acid aminotransferase: B0W48_17930.
- 4-Methyl-2-oxopentanoate => 3-Methylbutanoyl-CoA. 4-Methyl-2-oxopentanoate + CoA + NAD+ <=> 3-Methylbutanoyl-CoA + CO2 + NADH + H+ (R01651, EC 1.2.1.25). Catalysed by 2-oxoisovalerate dehydrogenase E1 component subunit alpha: B0W48_17360; 2-oxoisovalerate dehydrogenase E1 component subunit beta: B0W48_17355; dihydrolipoyl dehydrogenase: B0W48_10580, B0W48_12280; 2-oxoisovalerate dehydrogenase E2 component (dihydrolipoyl transacylase): B0W48_17350.
- 2-(2'-Methylthio)ethylmalic acid <=> 3-(2'-Methylthio)ethylmalic acid (R08620, EC 4.2.1.170). Catalysed by 3-isopropylmalate/(R)-2-methylmalate dehydratase large subunit: B0W48_07405.
- Links 2-Oxo-5-methylthiopentanoic acid and Homomethionine. 2-Oxo-5-methylthiopentanoic acid + L-Amino acid <=> Homomethionine + 2-Oxo acid (R08622, EC 2.6.1.-). Catalysed by branched-chain amino acid aminotransferase: B0W48_17930.
- 2-(3'-Methylthio)propylmalic acid <=> 3-(3'-Methylthio)propylmalic acid (R08624, EC 4.2.1.170). Catalysed by 3-isopropylmalate/(R)-2-methylmalate dehydratase large subunit: B0W48_07405.
- Links 2-Oxo-6-methylthiohexanoic acid and Dihomomethionine. 2-Oxo-6-methylthiohexanoic acid + L-Amino acid <=> Dihomomethionine + 2-Oxo acid (R08626, EC 2.6.1.-). Catalysed by branched-chain amino acid aminotransferase: B0W48_17930.
- 2-(4'-Methylthio)butylmalic acid <=> 3-(4'-Methylthio)butylmalic acid (R08628, EC 4.2.1.170). Catalysed by 3-isopropylmalate/(R)-2-methylmalate dehydratase large subunit: B0W48_07405.
- 2-(5'-Methylthio)pentylmalic acid <=> 3-(5'-Methylthio)pentylmalic acid (R08634, EC 4.2.1.170). Catalysed by 3-isopropylmalate/(R)-2-methylmalate dehydratase large subunit: B0W48_07405.
- 2-(6'-Methylthio)hexylmalic acid <=> 3-(6'-Methylthio)hexylmalic acid (R08641, EC 4.2.1.170). Catalysed by 3-isopropylmalate/(R)-2-methylmalate dehydratase large subunit: B0W48_07405.
- 2-(7'-Methylthio)heptylmalic acid <=> 3-(7'-Methylthio)heptylmalic acid (R08645, EC 4.2.1.170). Catalysed by 3-isopropylmalate/(R)-2-methylmalate dehydratase large subunit: B0W48_07405.

Modules complete in this genome
- Valine/isoleucine biosynthesis, pyruvate => valine / 2-oxobutanoate => isoleucine (M00019)
- Ornithine biosynthesis, glutamate => ornithine (M00028)
- Citrate cycle, first carbon oxidation, oxaloacetate => 2-oxoglutarate (M00010)
- Citrate cycle, second carbon oxidation, 2-oxoglutarate => oxaloacetate (M00011)
- Leucine biosynthesis, 2-oxoisovalerate => 2-oxoisocaproate (M00432)
- Pyruvate oxidation, pyruvate => acetyl-CoA (M00307)
